carbon tetrachloride degradation II in an organism or community that the file does not name
Subsystem of C_beijerinckii_13821 (DriesClose/Validation-PaRMMoSaHN), a genome-scale metabolic model of an organism or community that the file does not name. It holds 3 reactions and 5 genes.

1. Formate:NADP+ oxidoreductase, EC 1.17.1.10
   NADP + Formate => CO2 + NADPH  (cytosol)
   Genes: EGBHEG_01145 or EGBHEG_12370 or EGBHEG_13010

2. carbon monoxide dehydrogenase/acetyl-CoA synthase (CODH/ACS), EC 1.2.7.4
   H+ + Acetyl-CoA + H4MPT => CoA + CO + 5-Methyl-H4MPT  (cytosol)
   Genes: EGBHEG_11615 or EGBHEG_16635 Closed in the default model.

3. carbon-monoxide,water:ferredoxin oxidoreductase, EC 1.2.7.4
   H2O + CO + 2 Oxidizedferredoxin <=> 3 H+ + CO2 + 2 Reducedferredoxin  (cytosol)
   Genes: EGBHEG_11615 or EGBHEG_16635

Genes: EGBHEG_01145, EGBHEG_12370, EGBHEG_13010, EGBHEG_11615, EGBHEG_16635